# Cardiolipin Biosynthesis CL(22:5(4Z,7Z,10Z,13Z,16Z)/16:1(9Z)/20:5(5Z,8Z,11Z,14Z,17Z)/20:5(5Z,8Z,11Z,14Z,17Z)) (SMP0316948)

Organism: Mus musculus
Category: Metabolite Pathway / Metabolic

## Description
Cardiolipin (CL) is an important component of the inner mitochondrial membrane where it constitutes about 20% of the total lipid composition. It is essential for the optimal function of numerous enzymes that are involved in mitochondrial energy metabolism (Wikipedia). Cardiolipin biosynthesis occurs mainly in the mitochondria, but there also exists an alternative synthesis route for CDP-diacylglycerol that takes place in the endoplasmic reticulum. This second route may supplement this pathway. All membrane-localized enzymes are coloured dark green in the image. First, dihydroxyacetone phosphate (or glycerone phosphate) from glycolysis is used by the cytosolic enzyme glycerol-3-phosphate dehydrogenase [NAD(+)] to synthesize sn-glycerol 3-phosphate. Second, the mitochondrial outer membrane enzyme glycerol-3-phosphate acyltransferase esterifies an acyl-group to the sn-1 position of sn-glycerol 3-phosphate to form 1-acyl-sn-glycerol 3-phosphate (lysophosphatidic acid or LPA). Third, the enzyme 1-acyl-sn-glycerol-3-phosphate acyltransferase converts LPA into phosphatidic acid (PA or 1,2-diacyl-sn-glycerol 3-phosphate) by esterifying an acyl-group to the sn-2 position of the glycerol backbone. PA is then transferred to the inner mitochondrial membrane to continue cardiolipin synthesis. Fourth, magnesium-dependent phosphatidate cytidylyltransferase catalyzes the conversion of PA into CDP-diacylglycerol. Fifth, CDP-diacylglycerol--glycerol-3-phosphate 3-phosphatidyltransferase synthesizes phosphatidylglycerophosphate (PGP). Sixth, phosphatidylglycerophosphatase and protein-tyrosine phosphatase dephosphorylates PGP to form phosphatidylglycerol (PG). Last, cardiolipin synthase catalyzes the synthesis of cardiolipin by transferring a phosphatidyl group from a second CDP-diacylglycerol to PG. It requires a divalent metal cation cofactor.

## Reactions among these elements
1. Dihydroxyacetone phosphate + NADH => Glycerol 3-phosphate + NAD; catalysed by Glycerol-3-phosphate dehydrogenase [NAD(+)], cytoplasmic (Gpd1)
2. Osbondoyl-CoA + Glycerol 3-phosphate => Coenzyme A + LysoPA(22:5(4Z,7Z,10Z,13Z,16Z)/0:0); catalysed by Glycerol-3-phosphate acyltransferase (Gpam)
3. LysoPA(22:5(4Z,7Z,10Z,13Z,16Z)/0:0) + Palmitoleyl-CoA => PA(22:5(4Z,7Z,10Z,13Z,16Z)/16:1(9Z)) + Coenzyme A; catalysed by 1-Acyl-sn-glycerol-3-phosphate acyltransferase epsilon (Agpat5)
4. Cytidine triphosphate + PA(22:5(4Z,7Z,10Z,13Z,16Z)/16:1(9Z)) => Pyrophosphate + CDP-DG(22:5(4Z,7Z,10Z,13Z,16Z)/16:1(9Z)); catalysed by Phosphatidate cytidylyltransferase 2 (Cds2)
5. CDP-DG(22:5(4Z,7Z,10Z,13Z,16Z)/16:1(9Z)) + Glycerol 3-phosphate => PGP(22:5(4Z,7Z,10Z,13Z,16Z)/16:1(9Z)) + Cytidine monophosphate; catalysed by CDP-diacylglycerol--glycerol-3-phosphate 3-phosphatidyltransferase, mitochondrial (Pgs1)

## Proteins
Glycerol-3-phosphate dehydrogenase [NAD(+)], cytoplasmic (Gpd1, P13707); Glycerol-3-phosphate dehydrogenase [NAD(+)], cytoplasmic (Gpd1, Q5DTS5); 1-Acyl-sn-glycerol-3-phosphate acyltransferase epsilon (Agpat5, Q9D1E8); 1-acyl-sn-glycerol-3-phosphate acyltransferase epsilon (Agpat5, Q8CGN6); Phosphatidate cytidylyltransferase 2 (Cds2, Q99L43); Phosphatidate cytidylyltransferase 2 (Cds2, Q6NSU1); CDP-diacylglycerol--glycerol-3-phosphate 3-phosphatidyltransferase, mitochondrial (Pgs1, Q8BHF7); CDP-diacylglycerol--glycerol-3-phosphate 3-phosphatidyltransferase, mitochondrial (Pgs1, Q8R4R7); Phosphatidylglycerophosphatase and protein-tyrosine phosphatase 1 (Ptpmt1, Q66GT5); Phosphatidylglycerophosphatase and protein-tyrosine phosphatase 1 (Ptpmt1, Q9D622); Glycerol-3-phosphate acyltransferase; Cardiolipin synthase

## Genes in the diagram
Gpam, Crls1

## Metabolites
CDP-DG(20:5(5Z,8Z,11Z,14Z,17Z)/20:5(5Z,8Z,11Z,14Z,17Z)); CDP-DG(22:5(4Z,7Z,10Z,13Z,16Z)/16:1(9Z)); Coenzyme A; Cytidine monophosphate; Cytidine triphosphate; Dihydroxyacetone phosphate; Glycerol 3-phosphate; Hydrogen Ion; LysoPA(22:5(4Z,7Z,10Z,13Z,16Z)/0:0); NAD; NADH; Osbondoyl-CoA; PA(22:5(4Z,7Z,10Z,13Z,16Z)/16:1(9Z)); Palmitoleyl-CoA; PG(16:0/16:0); PGP(22:5(4Z,7Z,10Z,13Z,16Z)/16:1(9Z)); Phosphate; Pyrophosphate; Water

## References
PMID 3027100, PMID 3755721, PMID 3015943, PMID 1721057, PMID 16682971, PMID 16141072